Arginine and proline metabolism in Bifidobacterium angulatum DSM 20098 = JCM 7096
Subsystem of KBase model GCF_001025155.1, a genome-scale metabolic model of Bifidobacterium angulatum DSM 20098 = JCM 7096. It holds 12 reactions and 9 genes.
The model file names no subsystems; reactions are grouped by the subsystem or pathway that their identifiers have in BiGG, VMH, KEGG or MetaCyc, so a group may be only a fragment of its pathway.

reaction | equation | compartment | EC | gene rule | PMID
N2-Acetyl-L-ornithine:2-oxoglutarate aminotransferase | 2-Oxoglutarate + N-Acetylornithine <-> L-Glutamate + 2-Acetamido-5-oxopentanoate | cytosol | 2.6.1.11 | BBAG_RS05575 and BBAG_RS03920 | -
ATP:L-glutamate 5-phosphotransferase | ATP + L-Glutamate <-> ADP + L-Glutamyl 5-phosphate | cytosol | 2.7.2.11 | proB | -
L-glutamate-5-semialdehyde:NADP+ 5-oxidoreductase (phosphorylating) | NADPH + H+ + L-Glutamyl 5-phosphate -> NADP + Phosphate + L-Glutamate5-semialdehyde | cytosol | 1.2.1.41 | BBAG_RS05470 | -
L-glutamate 5-semialdehyde dehydratase (spontaneous) | L-Glutamate5-semialdehyde -> H2O + H+ + 1-Pyrroline-5-carboxylate | cytosol | - | - | -
L-Proline:NADP+ 5-oxidoreductase | NADP + L-Proline <-> NADPH + 2 H+ + 1-Pyrroline-5-carboxylate | cytosol | 1.5.1.2 | proC | -
L-Proline:NAD+ 5-oxidoreductase | NAD + L-Proline <-> NADH + 2 H+ + 1-Pyrroline-5-carboxylate | cytosol | 1.5.1.2 | proC | -
Acetyl-CoA:L-glutamate N-acetyltransferase | Acetyl-CoA + L-Glutamate -> CoA + H+ + N-Acetyl-L-glutamate | cytosol | 2.3.1.1 | argJ | -
N2-Acetyl-L-ornithine:L-glutamate N-acetyltransferase | L-Glutamate + N-Acetylornithine <-> Ornithine + N-Acetyl-L-glutamate | cytosol | 2.3.1.35 | argJ | -
Carbamoyl-phosphate:L-ornithine carbamoyltransferase | Ornithine + Carbamoylphosphate -> Phosphate + H+ + Citrulline | cytosol | 2.1.3.3 | argF | -
L-ornithine carboxy-lyase (putrescine-forming) | Ornithine + H+ -> CO2 + Putrescine | cytosol | 4.1.1.17 | - | -
ATP:N-acetyl-L-glutamate 5-phosphotransferase | ATP + N-Acetyl-L-glutamate <-> ADP + n-acetylglutamyl-phosphate | cytosol | 2.7.2.8 | argB | -
N-acetyl-L-glutamate-5-semialdehyde:NADP+ 5-oxidoreductase (phosphrylating) | NADPH + H+ + n-acetylglutamyl-phosphate -> NADP + Phosphate + 2-Acetamido-5-oxopentanoate | cytosol | 1.2.1.38 | argC | -

Genes: proB, argJ, BBAG_RS05575, BBAG_RS03920, argB, proC, BBAG_RS05470, argC, argF